Metabolic pathways - Acidovorax sacchari (part 3 of 5)
KEGG pathway asah01100
Organism: Acidovorax sacchari (Prokaryotes > Bacteria > Betaproteobacteria > Acidovorax)
Genes are placed on KEGG's reference pathway by orthology. The organism may not use every step.
Only part of this genome's gene assignments is listed here.

## Reductive pentose phosphate cycle (Calvin cycle) (module M00165, partly present)
7. D-Fructose 6-phosphate + D-Glyceraldehyde 3-phosphate <=> D-Erythrose 4-phosphate + D-Xylulose 5-phosphate. Reaction R01067 (tkt), as in step 1 of module M00007.
8. D-Erythrose 4-phosphate + Glycerone phosphate <=> Sedoheptulose 1,7-bisphosphate. Sedoheptulose 1,7-bisphosphate <=> Glycerone phosphate + D-Erythrose 4-phosphate (R01829, EC 4.1.2.13). Catalysed by fructose-bisphosphate aldolase, class II: fba.
9. From the product of step 7: D-Erythrose 4-phosphate + D-Fructose 6-phosphate <=> Sedoheptulose 7-phosphate + D-Glyceraldehyde 3-phosphate. Reaction R08575.
10. From the product of step 8: Sedoheptulose 1,7-bisphosphate <=> Sedoheptulose 7-phosphate. Reaction R01845.
11. Sedoheptulose 7-phosphate + D-Glyceraldehyde 3-phosphate <=> D-Ribose 5-phosphate + D-Xylulose 5-phosphate. Reaction R01641 (tkt), as in step 3 of module M00007.
12. D-Ribose 5-phosphate <=> D-Ribulose 5-phosphate. Reaction R01056 (rpiA), as in step 5 of module M00007.
13. From the product of step 11: D-Xylulose 5-phosphate <=> D-Ribulose 5-phosphate. Reaction R01529 (rpe), as in step 4 of module M00007.
14. D-Ribulose 5-phosphate <=> D-Ribulose 1,5-bisphosphate. Reaction R01523.

## C5 isoprenoid biosynthesis, non-mevalonate pathway (module M00096, partly present)
1. D-Glyceraldehyde 3-phosphate + Pyruvate <=> 1-Deoxy-D-xylulose 5-phosphate. Pyruvate + D-Glyceraldehyde 3-phosphate <=> 1-Deoxy-D-xylulose 5-phosphate + CO2 (R05636, EC 2.2.1.7). Catalysed by 1-deoxy-D-xylulose-5-phosphate synthase: dxs (AVXHC19_32810).
2. 1-Deoxy-D-xylulose 5-phosphate <=> 2-C-Methyl-D-erythritol 4-phosphate. Reaction R05688.
3. 2-C-Methyl-D-erythritol 4-phosphate <=> 4-(Cytidine 5'-diphospho)-2-C-methyl-D-erythritol. 2-C-Methyl-D-erythritol 4-phosphate + CTP <=> 4-(Cytidine 5'-diphospho)-2-C-methyl-D-erythritol + Diphosphate (R05633, EC 2.7.7.60). Catalysed by 2-C-methyl-D-erythritol 4-phosphate cytidylyltransferase: ispD (AVXHC19_16990).
4. 4-(Cytidine 5'-diphospho)-2-C-methyl-D-erythritol <=> 2-Phospho-4-(cytidine 5'-diphospho)-2-C-methyl-D-erythritol. 4-(Cytidine 5'-diphospho)-2-C-methyl-D-erythritol + ATP <=> 2-Phospho-4-(cytidine 5'-diphospho)-2-C-methyl-D-erythritol + ADP (R05634, EC 2.7.1.148). Catalysed by 4-diphosphocytidyl-2-C-methyl-D-erythritol kinase: ispE (AVXHC19_36840).
5. 2-Phospho-4-(cytidine 5'-diphospho)-2-C-methyl-D-erythritol <=> 2-C-Methyl-D-erythritol 2,4-cyclodiphosphate. 2-Phospho-4-(cytidine 5'-diphospho)-2-C-methyl-D-erythritol <=> 2-C-Methyl-D-erythritol 2,4-cyclodiphosphate + CMP (R05637, EC 4.6.1.12). Catalysed by 2-C-methyl-D-erythritol 2,4-cyclodiphosphate synthase: ispF (AVXHC19_17000).
6. 2-C-Methyl-D-erythritol 2,4-cyclodiphosphate <=> 1-Hydroxy-2-methyl-2-butenyl 4-diphosphate. 2-C-Methyl-D-erythritol 2,4-cyclodiphosphate + 2 Reduced ferredoxin <=> 1-Hydroxy-2-methyl-2-butenyl 4-diphosphate + H2O + 2 Oxidized ferredoxin (R08689, EC 1.17.7.1). Catalysed by (E)-4-hydroxy-3-methylbut-2-enyl-diphosphate synthase: ispG (AVXHC19_15330). Alternatively: 1-Hydroxy-2-methyl-2-butenyl 4-diphosphate + H2O + Oxidized flavodoxin <=> 2-C-Methyl-D-erythritol 2,4-cyclodiphosphate + Reduced flavodoxin (R10859, EC 1.17.7.3). Catalysed by (E)-4-hydroxy-3-methylbut-2-enyl-diphosphate synthase: ispG.
7. 1-Hydroxy-2-methyl-2-butenyl 4-diphosphate <=> Isopentenyl diphosphate. 1-Hydroxy-2-methyl-2-butenyl 4-diphosphate + 2 Reduced ferredoxin + 2 H+ <=> Isopentenyl diphosphate + 2 Oxidized ferredoxin + H2O (R05884, EC 1.17.7.4). Catalysed by 4-hydroxy-3-methylbut-2-en-1-yl diphosphate reductase: ispH (AVXHC19_38550).
8. Isopentenyl diphosphate <=> Dimethylallyl diphosphate. Reaction R01123.

## Adenine ribonucleotide degradation, AMP => Urate (module M00958, partly present)
1. AMP <=> IMP. Reaction R00181.
2. IMP <=> Inosine. IMP + H2O <=> Inosine + Orthophosphate (R01126, EC 3.1.3.5). Catalysed by 5'/3'-nucleotidase: surE (AVXHC19_15230); 5'-nucleotidase / UDP-sugar diphosphatase: nadN (AVXHC19_40770).
3. From the substrate of step 1: AMP <=> Adenosine. AMP + H2O <=> Adenosine + Orthophosphate (R00183, EC 3.1.3.5). Catalysed by 5'/3'-nucleotidase: surE; 5'-nucleotidase / UDP-sugar diphosphatase: nadN.
4. Adenosine <=> Inosine. Adenosine + H2O <=> Inosine + Ammonia (R01560, EC 3.5.4.4). Catalysed by purine-nucleoside/S-methyl-5'-thioadenosine phosphorylase / adenosine deaminase: pgeF (AVXHC19_28880).
5. Inosine <=> Hypoxanthine. Inosine + Orthophosphate <=> Hypoxanthine + alpha-D-Ribose 1-phosphate (R01863, EC 2.4.2.1). Catalysed by purine-nucleoside/S-methyl-5'-thioadenosine phosphorylase / adenosine deaminase: pgeF.
6. Hypoxanthine <=> Xanthine. Hypoxanthine + NAD+ + H2O <=> Xanthine + NADH + H+ (R01768, EC 1.17.1.4). Catalysed by xanthine dehydrogenase YagS FAD-binding subunit: AVXHC19_40710.
7. Xanthine <=> Urate. Xanthine + NAD+ + H2O <=> Urate + NADH + H+ (R02103, EC 1.17.1.4). Catalysed by xanthine dehydrogenase YagS FAD-binding subunit: AVXHC19_40710.

## NAD biosynthesis, tryptophan => quinolinate => NAD (module M00912, partly present)
1. L-Tryptophan <=> L-Formylkynurenine. L-Tryptophan + Oxygen <=> L-Formylkynurenine (R00678, EC 1.13.11.11). Catalysed by tryptophan 2,3-dioxygenase: kynA (AVXHC19_11960).
2. L-Formylkynurenine <=> L-Kynurenine. L-Formylkynurenine + H2O <=> Formate + L-Kynurenine (R01959, EC 3.5.1.9). Catalysed by arylformamidase: kynB (AVXHC19_11980).
3. L-Kynurenine <=> 3-Hydroxy-L-kynurenine. Reaction R01960.
4. 3-Hydroxy-L-kynurenine <=> 3-Hydroxyanthranilate. 3-Hydroxy-L-kynurenine + H2O <=> 3-Hydroxyanthranilate + L-Alanine (R02668, EC 3.7.1.3). Catalysed by kynureninase: kynU (AVXHC19_11970).
5. 3-Hydroxyanthranilate <=> 2-Amino-3-carboxymuconate semialdehyde. Reaction R02665.
6. 2-Amino-3-carboxymuconate semialdehyde <=> Quinolinate. Quinolinate + H2O <=> 2-Amino-3-carboxymuconate semialdehyde (R04293). Non-enzymatic.
7. Quinolinate <=> Nicotinate D-ribonucleotide. Nicotinate D-ribonucleotide + Diphosphate + CO2 <=> Quinolinate + 5-Phospho-alpha-D-ribose 1-diphosphate (R03348, EC 2.4.2.19). Catalysed by nicotinate-nucleotide pyrophosphorylase (carboxylating): nadC (AVXHC19_39030).
8. Nicotinate D-ribonucleotide <=> Deamino-NAD+. Reaction R03005.
9. Deamino-NAD+ <=> NAD+. ATP + Deamino-NAD+ + L-Glutamine + H2O <=> AMP + Diphosphate + NAD+ + L-Glutamate (R00257, EC 6.3.5.1). Catalysed by NAD+ synthase (glutamine-hydrolysing): AVXHC19_22880.

## GABA (gamma-Aminobutyrate) shunt (module M00027, partly present)
1. L-Glutamate <=> 4-Aminobutanoate. Reaction R00261.
2. 4-Aminobutanoate <=> Succinate semialdehyde. 4-Aminobutanoate + 2-Oxoglutarate <=> Succinate semialdehyde + L-Glutamate (R01648, EC 2.6.1.19). Catalysed by 4-aminobutyrate aminotransferase / (S)-3-amino-2-methylpropionate transaminase / 5-aminovalerate transaminase: AVXHC19_43870. Alternatively: 4-Aminobutanoate + Pyruvate <=> Succinate semialdehyde + L-Alanine (R10178, EC 2.6.1.96). Catalysed by 4-aminobutyrate---pyruvate transaminase: AVXHC19_35340.
3. Succinate semialdehyde <=> Succinate. Succinate semialdehyde + NAD+ + H2O <=> Succinate + NADH + H+ (R00713, EC 1.2.1.16). Catalysed by succinate-semialdehyde dehydrogenase / glutarate-semialdehyde dehydrogenase: AVXHC19_31140. Alternatively: Succinate semialdehyde + NADP+ + H2O <=> Succinate + NADPH + H+ (R00714, EC 1.2.1.16, 1.2.1.79). Catalysed by succinate-semialdehyde dehydrogenase / glutarate-semialdehyde dehydrogenase: AVXHC19_31140.

## Deoxyribonucleotide biosynthesis, ADP/GDP/CDP/UDP => dATP/dGTP/dCTP/dUTP (module M00053, partly present)
1. ADP <=> dADP. Reaction R02017.
2. dADP <=> dATP. ATP + dADP <=> ADP + dATP (R01137, EC 2.7.4.6). Catalysed by nucleoside-diphosphate kinase: ndk.
3. New starting compound: GDP <=> dGDP. Reaction R02019.
4. dGDP <=> dGTP. ATP + dGDP <=> ADP + dGTP (R01857, EC 2.7.4.6). Catalysed by nucleoside-diphosphate kinase: ndk.
5. New starting compound: CDP <=> dCDP. Reaction R02024.
6. dCDP <=> dCTP. ATP + dCDP <=> ADP + dCTP (R02326, EC 2.7.4.6). Catalysed by nucleoside-diphosphate kinase: ndk.
7. New starting compound: UDP <=> dUDP. Reaction R02018.
8. dUDP <=> dUTP. Reaction R02331 (ndk), as in step 2 of module M00938.

## NAD biosynthesis, aspartate => quinolinate => NAD (module M00115, partly present)
1. L-Aspartate <=> Iminoaspartate. L-Aspartate + Oxygen <=> Iminoaspartate + Hydrogen peroxide (R00481, EC 1.4.3.16). Catalysed by L-aspartate oxidase: nadB (AVXHC19_38920).
2. Iminoaspartate <=> Quinolinate. Quinolinate + 2 H2O + Orthophosphate <=> Iminoaspartate + Glycerone phosphate (R04292, EC 2.5.1.72). Catalysed by quinolinate synthase: nadA (AVXHC19_39020).
3. Quinolinate <=> Nicotinate D-ribonucleotide. Reaction R03348 (nadC), as in step 7 of module M00912.
4. Nicotinate D-ribonucleotide <=> Deamino-NAD+. Reaction R03005.
5. Deamino-NAD+ <=> NAD+. Reaction R00257 (AVXHC19_22880), as in step 9 of module M00912.

## Pyridoxal phosphate biosynthesis, erythrose-4P => pyridoxal-P (module M00124, partly present)
1. D-Erythrose 4-phosphate <=> 4-Phospho-D-erythronate. Reaction R01825.
2. 4-Phospho-D-erythronate <=> 2-Oxo-3-hydroxy-4-phosphobutanoate. Reaction R04210.
3. 2-Oxo-3-hydroxy-4-phosphobutanoate <=> O-Phospho-4-hydroxy-L-threonine. O-Phospho-4-hydroxy-L-threonine + 2-Oxoglutarate <=> 2-Oxo-3-hydroxy-4-phosphobutanoate + L-Glutamate (R05085, EC 2.6.1.52). Catalysed by phosphoserine aminotransferase: serC (AVXHC19_20960).
4. O-Phospho-4-hydroxy-L-threonine <=> 2-Amino-3-oxo-4-phosphonooxybutyrate. O-Phospho-4-hydroxy-L-threonine + NAD+ <=> 2-Amino-3-oxo-4-phosphonooxybutyrate + NADH + H+ (R05681, EC 1.1.1.262). Catalysed by 4-hydroxythreonine-4-phosphate dehydrogenase: pdxA (AVXHC19_37740).
5. 2-Amino-3-oxo-4-phosphonooxybutyrate <=> 3-Amino-2-oxopropyl phosphate. 2-Amino-3-oxo-4-phosphonooxybutyrate <=> 3-Amino-2-oxopropyl phosphate + CO2 (R07406, EC 1.1.1.262). Catalysed by 4-hydroxythreonine-4-phosphate dehydrogenase: pdxA.
6. 3-Amino-2-oxopropyl phosphate <=> Pyridoxine phosphate. Reaction R05838.
7. Pyridoxine phosphate <=> Pyridoxal phosphate. Pyridoxine phosphate + Oxygen <=> Hydrogen peroxide + Pyridoxal phosphate (R00278, EC 1.4.3.5). Catalysed by pyridoxamine 5'-phosphate oxidase: pdxH (AVXHC19_25770).

## Molybdenum cofactor biosynthesis, GTP => molybdenum cofactor (module M00880, partly present)
1. GTP <=> (8S)-3',8-Cyclo-7,8-dihydroguanosine 5'-triphosphate. GTP + S-Adenosyl-L-methionine + Reduced acceptor <=> (8S)-3',8-Cyclo-7,8-dihydroguanosine 5'-triphosphate + 5'-Deoxyadenosine + L-Methionine + Acceptor (R09394, EC 4.1.99.22). Catalysed by GTP 3',8-cyclase: moaA (AVXHC19_26640).
2. (8S)-3',8-Cyclo-7,8-dihydroguanosine 5'-triphosphate <=> Precursor Z. (8S)-3',8-Cyclo-7,8-dihydroguanosine 5'-triphosphate + H2O <=> Precursor Z + Diphosphate (R11372, EC 4.6.1.17). Catalysed by cyclic pyranopterin monophosphate synthase: moaC (AVXHC19_47630).
3. Precursor Z <=> Molybdopterin. Precursor Z + 2 Thiocarboxy-[sulfur-carrier protein] <=> Molybdopterin + 2 Sulfur-carrier protein (R09395, EC 2.8.1.12). Catalysed by molybdopterin synthase catalytic subunit: moaE (AVXHC19_12940).
4. Molybdopterin <=> Adenylated molybdopterin. ATP + Molybdopterin <=> Diphosphate + Adenylated molybdopterin (R09726, EC 2.7.7.75). Catalysed by molybdopterin adenylyltransferase: mog (AVXHC19_32270).
5. Adenylated molybdopterin <=> Molybdoenzyme molybdenum cofactor. Reaction R09735.

## Guanine ribonucleotide degradation, GMP => Urate (module M00959, partly present)
1. GMP <=> Guanosine. GMP + H2O <=> Guanosine + Orthophosphate (R01227, EC 3.1.3.5). Catalysed by 5'/3'-nucleotidase: surE; 5'-nucleotidase / UDP-sugar diphosphatase: nadN.
2. Guanosine <=> Guanine. Guanosine + Orthophosphate <=> Guanine + alpha-D-Ribose 1-phosphate (R02147, EC 2.4.2.1). Catalysed by purine-nucleoside/S-methyl-5'-thioadenosine phosphorylase / adenosine deaminase: pgeF.
3. Guanine <=> Xanthine. Guanine + H2O <=> Xanthine + Ammonia (R01676, EC 3.5.4.3). Catalysed by guanine deaminase: guaD (AVXHC19_11840).
4. Xanthine <=> Urate. Reaction R02103 (AVXHC19_40710), as in step 7 of module M00958.

## CDP-Abe biosynthesis, Glc-1P => CDP-Abe (module M01030, partly present)
1. D-Glucose 1-phosphate <=> CDP-glucose. CTP + D-Glucose 1-phosphate <=> Diphosphate + CDP-glucose (R00956, EC 2.7.7.33). Catalysed by glucose-1-phosphate cytidylyltransferase: rfbF (AVXHC19_44710).
2. CDP-glucose <=> CDP-4-dehydro-6-deoxy-D-glucose. CDP-glucose <=> CDP-4-dehydro-6-deoxy-D-glucose + H2O (R02426, EC 4.2.1.45). Catalysed by CDP-glucose 4,6-dehydratase: rfbG (AVXHC19_44700).
3. CDP-4-dehydro-6-deoxy-D-glucose <=> CDP-4-dehydro-3,6-dideoxy-D-glucose. CDP-4-dehydro-3,6-dideoxy-D-glucose + NAD+ + H2O <=> CDP-4-dehydro-6-deoxy-D-glucose + NADH + H+ (R03391, EC 1.17.1.1). Catalysed by CDP-4-dehydro-6-deoxyglucose reductase, E1: rfbH (AVXHC19_44690). Alternatively: CDP-4-dehydro-3,6-dideoxy-D-glucose + NADP+ + H2O <=> CDP-4-dehydro-6-deoxy-D-glucose + NADPH + H+ (R03392, EC 1.17.1.1). Catalysed by CDP-4-dehydro-6-deoxyglucose reductase, E1: rfbH.
4. CDP-4-dehydro-3,6-dideoxy-D-glucose <=> CDP-abequose. Reaction R08711.

## Ornithine-ammonia cycle (module M00978, partly present)
1. Ammonia <=> L-Glutamine. ATP + L-Glutamate + Ammonia <=> ADP + Orthophosphate + L-Glutamine (R00253, EC 6.3.1.2). Catalysed by glutamine synthetase: glnA (AVXHC19_15520).
2. L-Glutamine <=> Carbamoyl phosphate. 2 ATP + L-Glutamine + HCO3- + H2O <=> 2 ADP + Orthophosphate + L-Glutamate + Carbamoyl phosphate (R00575, EC 6.3.5.5). Catalysed by carbamoyl-phosphate synthase large subunit: carB (AVXHC19_27100); carbamoyl-phosphate synthase small subunit: carA (AVXHC19_27110).
3. Carbamoyl phosphate <=> L-Citrulline. Carbamoyl phosphate + L-Ornithine <=> Orthophosphate + L-Citrulline (R01398, EC 2.1.3.3). Catalysed by ornithine carbamoyltransferase: argF (AVXHC19_12060).
4. L-Citrulline <=> N-(L-Arginino)succinate. ATP + L-Citrulline + L-Aspartate <=> AMP + Diphosphate + N-(L-Arginino)succinate (R01954, EC 6.3.4.5). Catalysed by argininosuccinate synthase: argG (AVXHC19_18960).
5. N-(L-Arginino)succinate <=> L-Arginine. Reaction R01086.
6. L-Arginine <=> CO2 + Ammonia. Reaction R13308.

## Guanine ribonucleotide biosynthesis, IMP => GDP,GTP (module M00050, partly present)
1. IMP <=> Xanthosine 5'-phosphate. IMP + NAD+ + H2O <=> Xanthosine 5'-phosphate + NADH + H+ (R01130, EC 1.1.1.205). Catalysed by IMP dehydrogenase: guaB (AVXHC19_19650).
2. Xanthosine 5'-phosphate <=> GMP. Reaction R01230 or R01231.
3. GMP <=> GDP. ATP + GMP <=> ADP + GDP (R00332, EC 2.7.4.8). Catalysed by guanylate kinase: gmk (AVXHC19_36540).
4. GDP <=> GTP. ATP + GDP <=> ADP + GTP (R00330, EC 2.7.4.6). Catalysed by nucleoside-diphosphate kinase: ndk.

## Pyrimidine ribonucleotide biosynthesis, UMP => UDP/UTP,CDP/CTP (module M00052, partly present)
1. UMP <=> UDP. ATP + UMP <=> ADP + UDP (R00158, EC 2.7.4.22). Catalysed by uridylate kinase: pyrH (AVXHC19_18630).
2. UDP <=> UTP. ATP + UDP <=> ADP + UTP (R00156, EC 2.7.4.6). Catalysed by nucleoside-diphosphate kinase: ndk.
3. UTP <=> CTP. Reaction R00571 or R00573.
4. CTP <=> CDP. ATP + CDP <=> ADP + CTP (R00570, EC 2.7.4.6). Catalysed by nucleoside-diphosphate kinase: ndk.

## Isoleucine biosynthesis, pyruvate => 2-oxobutanoate (module M00535, partly present)
1. Pyruvate <=> (R)-2-Methylmalate. Reaction R07399.
2. (R)-2-Methylmalate <=> 2-Methylmaleate. (R)-2-Methylmalate <=> 2-Methylmaleate + H2O (R03896, EC 4.2.1.35). Catalysed by 3-isopropylmalate/(R)-2-methylmalate dehydratase large subunit: leuC; 3-isopropylmalate/(R)-2-methylmalate dehydratase small subunit: leuD.
3. 2-Methylmaleate <=> D-erythro-3-Methylmalate. 2-Methylmaleate + H2O <=> D-erythro-3-Methylmalate (R03898, EC 4.2.1.35). Catalysed by 3-isopropylmalate/(R)-2-methylmalate dehydratase large subunit: leuC; 3-isopropylmalate/(R)-2-methylmalate dehydratase small subunit: leuD.
4. D-erythro-3-Methylmalate <=> 2-Oxobutanoate. 2-Oxobutanoate + CO2 + NADH + H+ <=> D-erythro-3-Methylmalate + NAD+ (R00994, EC 1.1.1.85). Catalysed by 3-isopropylmalate dehydrogenase: leuB.

## Glycine cleavage system (module M00621, partly present)
1. Glycine + Lipoylprotein <=> [Protein]-S8-aminomethyldihydrolipoyllysine + CO2 (R03425, EC 1.4.4.2). Catalysed by glycine cleavage system P protein (glycine dehydrogenase): gcvP (AVXHC19_22390).
2. [Protein]-S8-aminomethyldihydrolipoyllysine + Tetrahydrofolate <=> Dihydrolipoylprotein + 5,10-Methylenetetrahydrofolate + Ammonia (R04125, EC 2.1.2.10). Catalysed by glycine cleavage system T protein (aminomethyltransferase): gcvT (AVXHC19_22410).
3. Dihydrolipoylprotein <=> Lipoylprotein. Reaction R03815.
4. From the substrate of step 2: Glycine + Tetrahydrofolate <=> Ammonia + 5,10-Methylenetetrahydrofolate. Glycine + Tetrahydrofolate + NAD+ <=> 5,10-Methylenetetrahydrofolate + Ammonia + CO2 + NADH + H+ (R01221, EC 1.4.1.27). Catalysed by glycine cleavage system P protein (glycine dehydrogenase): gcvP; glycine cleavage system T protein (aminomethyltransferase): gcvT; glycine cleavage system H protein: gcvH (AVXHC19_22400).

## Ketone body biosynthesis, acetyl-CoA => acetoacetate/3-hydroxybutyrate/acetone (module M00088, partly present)
1. Acetyl-CoA <=> Acetoacetyl-CoA. 2 Acetyl-CoA <=> CoA + Acetoacetyl-CoA (R00238, EC 2.3.1.9). Catalysed by acetyl-CoA C-acetyltransferase: AVXHC19_00400, AVXHC19_28850.
2. Acetoacetyl-CoA + Acetyl-CoA <=> (S)-3-Hydroxy-3-methylglutaryl-CoA. Reaction R01978.
3. (S)-3-Hydroxy-3-methylglutaryl-CoA <=> Acetoacetate + Acetyl-CoA. (S)-3-Hydroxy-3-methylglutaryl-CoA <=> Acetyl-CoA + Acetoacetate (R01360, EC 4.1.3.4). Catalysed by hydroxymethylglutaryl-CoA lyase: AVXHC19_44090.
4. Acetoacetate <=> (R)-3-Hydroxybutanoate. (R)-3-Hydroxybutanoate + NAD+ <=> Acetoacetate + NADH + H+ (R01361, EC 1.1.1.30). Catalysed by 3-hydroxybutyrate dehydrogenase: AVXHC19_38130.
5. From the product of step 3: Acetoacetate <=> Acetone. Reaction R01366.

## Pantothenate biosynthesis, 2-oxoisovalerate/spermine => pantothenate (module M00913, partly present)
1. 3-Methyl-2-oxobutanoic acid <=> 2-Dehydropantoate. 5,10-Methylenetetrahydrofolate + 3-Methyl-2-oxobutanoic acid + H2O <=> Tetrahydrofolate + 2-Dehydropantoate (R01226, EC 2.1.2.11). Catalysed by 3-methyl-2-oxobutanoate hydroxymethyltransferase: panB (AVXHC19_39040).
2. 2-Dehydropantoate <=> (R)-Pantoate. Reaction R02472.
3. New starting compound: Spermine <=> 3-Aminopropanal. Reaction R09076.
4. 3-Aminopropanal <=> beta-Alanine. 3-Aminopropanal + NAD+ + H2O <=> beta-Alanine + NADH + H+ (R00904, EC 1.2.1.3). Catalysed by aldehyde dehydrogenase (NAD+): AVXHC19_31480.
5. (R)-Pantoate + beta-Alanine <=> Pantothenate. ATP + (R)-Pantoate + beta-Alanine <=> AMP + Diphosphate + Pantothenate (R02473, EC 6.3.2.1). Catalysed by pantoate--beta-alanine ligase: panC (AVXHC19_39050).

## Serine biosynthesis, glycerate-3P => serine (module M00020, partly present)
1. 3-Phospho-D-glycerate <=> 3-Phosphonooxypyruvate. Reaction R01513.
2. 3-Phosphonooxypyruvate <=> O-Phospho-L-serine. O-Phospho-L-serine + 2-Oxoglutarate <=> 3-Phosphonooxypyruvate + L-Glutamate (R04173, EC 2.6.1.52). Catalysed by phosphoserine aminotransferase: serC.
3. O-Phospho-L-serine <=> L-Serine. O-Phospho-L-serine + H2O <=> L-Serine + Orthophosphate (R00582, EC 3.1.3.3). Catalysed by phosphoserine phosphatase: serB (AVXHC19_16950).

## Methionine degradation (module M00035, partly present)
1. L-Methionine <=> S-Adenosyl-L-methionine. Orthophosphate + Diphosphate + S-Adenosyl-L-methionine <=> ATP + L-Methionine + H2O (R00177, EC 2.5.1.6). Catalysed by S-adenosylmethionine synthetase: metK (AVXHC19_09960).
2. S-Adenosyl-L-methionine <=> S-Adenosyl-L-homocysteine. Reaction R04858.
3. S-Adenosyl-L-homocysteine <=> L-Homocysteine. S-Adenosyl-L-homocysteine + H2O <=> Adenosine + L-Homocysteine (R00192, EC 3.13.2.1). Catalysed by adenosylhomocysteinase: ahcY (AVXHC19_41250).
4. L-Serine + L-Homocysteine <=> L-Cystathionine. Reaction R01290.

## Polyamine biosynthesis, arginine => agmatine => putrescine => spermidine (module M00133, partly present)
1. L-Arginine <=> Agmatine. L-Arginine <=> Agmatine + CO2 (R00566, EC 4.1.1.19). Catalysed by arginine decarboxylase: AVXHC19_21160.
2. Agmatine <=> Putrescine. Reaction R01157.
3. New starting compound: S-Adenosyl-L-methionine <=> S-Adenosylmethioninamine. S-Adenosyl-L-methionine + H+ <=> S-Adenosylmethioninamine + CO2 (R00178, EC 4.1.1.50). Catalysed by S-adenosylmethionine decarboxylase: speD (AVXHC19_46680).
4. S-Adenosylmethioninamine + Putrescine <=> Spermidine. Reaction R01920.

## C4-dicarboxylic acid cycle, NADP - malic enzyme type (module M00172, partly present)
1. Phosphoenolpyruvate <=> Oxaloacetate. Orthophosphate + Oxaloacetate <=> H2O + Phosphoenolpyruvate + CO2 (R00345, EC 4.1.1.31). Catalysed by phosphoenolpyruvate carboxylase: ppc (AVXHC19_33010).
2. Oxaloacetate <=> (S)-Malate. Reaction R00343.
3. (S)-Malate <=> Pyruvate + CO2. (S)-Malate + NADP+ <=> Pyruvate + CO2 + NADPH + H+ (R00216, EC 1.1.1.40). Catalysed by malate dehydrogenase (oxaloacetate-decarboxylating)(NADP+): AVXHC19_11110.
4. Pyruvate <=> Phosphoenolpyruvate. Reaction R00206.

## Catechol ortho-cleavage, catechol => 3-oxoadipate (module M00568, partly present)
1. Catechol <=> cis,cis-Muconate. Reaction R00817.
2. cis,cis-Muconate <=> (S)-5-Oxo-2,5-dihydrofuran-2-acetate. Reaction R06989.
3. (S)-5-Oxo-2,5-dihydrofuran-2-acetate <=> 2-Oxo-2,3-dihydrofuran-5-acetate (R06990, EC 5.3.3.4). Catalysed by muconolactone D-isomerase: catC (AVXHC19_39860).
4. 2-Oxo-2,3-dihydrofuran-5-acetate <=> 3-Oxoadipate. 2-Oxo-2,3-dihydrofuran-5-acetate + H2O <=> 3-Oxoadipate (R02991, EC 3.1.1.24). Catalysed by 3-oxoadipate enol-lactonase: pcaD (AVXHC19_39910).

## Further reactions
- 3-Oxohexanoyl-CoA <=> Butanoyl-CoA + Acetyl-CoA. Acetyl-CoA + Butanoyl-CoA <=> CoA + 3-Oxohexanoyl-CoA (R01177, EC 2.3.1.9). Catalysed by acetyl-CoA C-acetyltransferase: AVXHC19_00400, AVXHC19_28850.
- Acetyl-CoA <=> Malonyl-CoA. ATP + Acetyl-CoA + HCO3- <=> ADP + Orthophosphate + Malonyl-CoA (R00742, EC 6.4.1.2). Catalysed by acetyl-CoA carboxylase, biotin carboxylase subunit: accC (AVXHC19_08290); acetyl-CoA carboxylase carboxyl transferase subunit beta: accD (AVXHC19_12580); acetyl-CoA carboxylase biotin carboxyl carrier protein: accB (AVXHC19_08280).
- Propanoyl-CoA <=> (S)-Methylmalonyl-CoA. ATP + Propanoyl-CoA + HCO3- <=> ADP + Orthophosphate + (S)-Methylmalonyl-CoA (R01859, EC 6.4.1.3). Catalysed by propionyl-CoA carboxylase alpha subunit: AVXHC19_28510.
- (R)-Methylmalonyl-CoA <=> Succinyl-CoA (R00833, EC 5.4.99.2). Catalysed by methylmalonyl-CoA mutase: scpA (AVXHC19_28560).
- Malonyl-CoA + Acyl-carrier protein <=> Malonyl-[acyl-carrier protein]. Malonyl-CoA + Acyl-carrier protein <=> CoA + Malonyl-[acyl-carrier protein] (R01626, EC 2.3.1.39). Catalysed by [acyl-carrier-protein] S-malonyltransferase: fabD (AVXHC19_12280).
- Succinate <=> Succinyl-CoA. ATP + Succinate + CoA <=> ADP + Orthophosphate + Succinyl-CoA (R00405, EC 6.2.1.5). Catalysed by succinyl-CoA synthetase alpha subunit: sucD (AVXHC19_47700); succinyl-CoA synthetase beta subunit: sucC (AVXHC19_47710).
- 7,8-Dihydroneopterin 3'-triphosphate <=> Dihydroneopterin phosphate. 7,8-Dihydroneopterin 3'-triphosphate + H2O <=> Dihydroneopterin phosphate + Diphosphate (R04638, EC 3.6.1.67). Catalysed by dihydroneopterin triphosphate diphosphatase: nudB (AVXHC19_37110).
- 6-(Hydroxymethyl)-7,8-dihydropterin <=> Dihydropteroate. 6-(Hydroxymethyl)-7,8-dihydropterin + 4-Aminobenzoate <=> Dihydropteroate + H2O (R03066, EC 2.5.1.15). Catalysed by dihydropteroate synthase: folP (AVXHC19_27030).
- 6-Hydroxymethyl-7,8-dihydropterin diphosphate <=> Dihydropteroate. 6-Hydroxymethyl-7,8-dihydropterin diphosphate + 4-Aminobenzoate <=> Diphosphate + Dihydropteroate (R03067, EC 2.5.1.15). Catalysed by dihydropteroate synthase: folP.
- Dihydropteroate <=> Dihydrofolate. ATP + Dihydropteroate + L-Glutamate <=> ADP + Orthophosphate + Dihydrofolate (R02237, EC 6.3.2.12, 6.3.2.17). Catalysed by dihydrofolate synthase / folylpolyglutamate synthase: folC (AVXHC19_19000).
- 5'-Methylthioadenosine <=> S-Methyl-5-thio-D-ribose 1-phosphate. 5'-Methylthioadenosine + Orthophosphate <=> Adenine + S-Methyl-5-thio-D-ribose 1-phosphate (R01402, EC 2.4.2.28). Catalysed by purine-nucleoside/S-methyl-5'-thioadenosine phosphorylase / adenosine deaminase: pgeF.
- Uroporphyrinogen III <=> Precorrin 2. 2 S-Adenosyl-L-methionine + Uroporphyrinogen III <=> 2 S-Adenosyl-L-homocysteine + Precorrin 2 (R03194, EC 2.1.1.107). Catalysed by uroporphyrin-III C-methyltransferase: cobA (AVXHC19_31910).
- Cobalt-sirohydrochlorin <=> Cobalt-factor III. Cobalt-sirohydrochlorin + S-Adenosyl-L-methionine <=> Cobalt-factor III + S-Adenosyl-L-homocysteine (R05808, EC 2.1.1.151). Catalysed by precorrin-2/cobalt-factor-2 C20-methyltransferase: cobI (AVXHC19_00860).
- Cobalt-precorrin 4 <=> Cobalt-precorrin 5A. Cobalt-precorrin 4 + S-Adenosyl-L-methionine <=> Cobalt-precorrin 5A + S-Adenosyl-L-homocysteine (R05810, EC 2.1.1.271). Catalysed by precorrin-4/cobalt-precorrin-4 C11-methyltransferase: cobM (AVXHC19_00810).
- Cobalt-precorrin 5A <=> Cobalt-precorrin 5B. Cobalt-precorrin 5A + H2O <=> Cobalt-precorrin 5B + Acetaldehyde (R07772, EC 3.7.1.12). Catalysed by cobalt-precorrin 5A hydrolase: AVXHC19_00870.
- Cobalt-precorrin 8 <=> Cobyrinate (R05814, EC 5.4.99.60). Catalysed by precorrin-8X/cobalt-precorrin-8 methylmutase: cbiC (AVXHC19_00830).
- Cobyrinate <=> Cob(II)yrinate a,c diamide. Cobyrinate + 2 L-Glutamine + 2 ATP + 2 H2O <=> Cob(II)yrinate a,c diamide + 2 L-Glutamate + 2 ADP + 2 Orthophosphate (R05815, EC 6.3.5.11). Catalysed by cobyrinic acid a,c-diamide synthase: AVXHC19_16520.
- Geranylgeranyl diphosphate <=> Prephytoene diphosphate. 2 Geranylgeranyl diphosphate <=> Diphosphate + Prephytoene diphosphate (R02065, EC 2.5.1.32). Catalysed by 15-cis-phytoene synthase: hpnD (AVXHC19_15660).
- Prephytoene diphosphate <=> 15-cis-Phytoene. Prephytoene diphosphate <=> Diphosphate + 15-cis-Phytoene (R04218, EC 2.5.1.32). Catalysed by 15-cis-phytoene synthase: hpnD.
- 5-Aminopentanoate <=> 5-Oxopentanoate. 5-Aminopentanoate + 2-Oxoglutarate <=> 5-Oxopentanoate + L-Glutamate (R02274, EC 2.6.1.48). Catalysed by 4-aminobutyrate aminotransferase / (S)-3-amino-2-methylpropionate transaminase / 5-aminovalerate transaminase: AVXHC19_43870.
- 5-Oxopentanoate <=> Glutarate. 5-Oxopentanoate + NAD+ + H2O <=> Glutarate + NADH + H+ (R02401, EC 1.2.1.20). Catalysed by succinate-semialdehyde dehydrogenase / glutarate-semialdehyde dehydrogenase: AVXHC19_31140.
- Glutaryl-CoA <=> Crotonoyl-CoA. Glutaryl-CoA + Electron-transferring flavoprotein <=> Crotonoyl-CoA + Reduced electron-transferring flavoprotein + CO2 (R02488, EC 1.3.8.6). Catalysed by glutaryl-CoA dehydrogenase: AVXHC19_33170.
- Precorrin 2 <=> Precorrin 3A. S-Adenosyl-L-methionine + Precorrin 2 <=> S-Adenosyl-L-homocysteine + Precorrin 3A + H+ (R03948, EC 2.1.1.130). Catalysed by precorrin-2/cobalt-factor-2 C20-methyltransferase: cobI.
- Precorrin 4 <=> Precorrin 5. S-Adenosyl-L-methionine + Precorrin 4 <=> S-Adenosyl-L-homocysteine + Precorrin 5 (R05181, EC 2.1.1.133). Catalysed by precorrin-4/cobalt-precorrin-4 C11-methyltransferase: cobM.
- Precorrin 8X <=> Hydrogenobyrinate (R05177, EC 5.4.99.61). Catalysed by precorrin-8X/cobalt-precorrin-8 methylmutase: cbiC.
- Hydrogenobyrinate <=> Hydrogenobyrinate a,c diamide. Hydrogenobyrinate + 2 L-Glutamine + 2 ATP + 2 H2O <=> Hydrogenobyrinate a,c diamide + 2 Orthophosphate + 2 L-Glutamate + 2 ADP (R05224, EC 6.3.5.9). Catalysed by cobyrinic acid a,c-diamide synthase: AVXHC19_16520.
- Glycolate + Oxygen <=> Glyoxylate + Hydrogen peroxide (R00475, EC 1.1.3.15). Catalysed by glycolate dehydrogenase FAD-linked subunit: AVXHC19_06410; glycolate dehydrogenase FAD-binding subunit: glcE (AVXHC19_03140); glycolate dehydrogenase iron-sulfur subunit: glcF (AVXHC19_03160).
- Aminoimidazole ribotide <=> 4-Amino-2-methyl-5-(phosphooxymethyl)pyrimidine. Aminoimidazole ribotide + S-Adenosyl-L-methionine <=> 4-Amino-2-methyl-5-(phosphooxymethyl)pyrimidine + 5'-Deoxyadenosine + L-Methionine + Formate + CO (R03472, EC 4.1.99.17). Catalysed by phosphomethylpyrimidine synthase: thiC (AVXHC19_08010).
- Thiamin monophosphate <=> Thiamin diphosphate. ATP + Thiamin monophosphate <=> ADP + Thiamin diphosphate (R00617, EC 2.7.4.16). Catalysed by thiamine-monophosphate kinase: thiL (AVXHC19_05200).
- Demethylmenaquinol <=> Menaquinol. Demethylmenaquinol + S-Adenosyl-L-methionine <=> Menaquinol + S-Adenosyl-L-homocysteine (R09736, EC 2.1.1.163). Catalysed by demethylmenaquinone methyltransferase / 2-methoxy-6-polyprenyl-1,4-benzoquinol methylase: ubiE (AVXHC19_37200).
- 4-Hydroxybenzoate + all-trans-Polyprenyl diphosphate <=> 4-Hydroxy-3-polyprenylbenzoate. all-trans-Polyprenyl diphosphate + 4-Hydroxybenzoate <=> 4-Hydroxy-3-polyprenylbenzoate + Diphosphate (R05000, EC 2.5.1.39). Catalysed by 4-hydroxybenzoate polyprenyltransferase: ubiA (AVXHC19_05930).
- 2-Methoxy-6-all-trans-polyprenyl-1,4-benzoquinol <=> 5-Methoxy-2-methyl-3-(all-trans-polyprenyl)benzene-1,4-diol. S-Adenosyl-L-methionine + 2-Methoxy-6-all-trans-polyprenyl-1,4-benzoquinol <=> S-Adenosyl-L-homocysteine + 5-Methoxy-2-methyl-3-(all-trans-polyprenyl)benzene-1,4-diol (R09737, EC 2.1.1.201). Catalysed by demethylmenaquinone methyltransferase / 2-methoxy-6-polyprenyl-1,4-benzoquinol methylase: ubiE.
- D-Xylulose <=> D-Xylulose 5-phosphate. ATP + D-Xylulose <=> ADP + D-Xylulose 5-phosphate (R01639, EC 2.7.1.17). Catalysed by xylulokinase: xylB (AVXHC19_09550).
- L-Cystathionine <=> L-Homocysteine. L-Cystathionine + H2O <=> L-Homocysteine + Ammonia + Pyruvate (R01286, EC 4.4.1.13). Catalysed by cysteine-S-conjugate beta-lyase: AVXHC19_23900.
- L-Homocysteine <=> L-Methionine. 5-Methyltetrahydrofolate + L-Homocysteine <=> Tetrahydrofolate + L-Methionine (R00946, EC 2.1.1.13). Catalysed by 5-methyltetrahydrofolate--homocysteine methyltransferase: metH (AVXHC19_02930).
- p-Tolualdehyde <=> Toluate. p-Tolualdehyde + NADP+ + H2O <=> Toluate + NADPH + H+ (R05289, EC 1.2.1.28). Catalysed by benzaldehyde dehydrogenase (NAD): AVXHC19_20480.
- 2-Methylbenzaldehyde <=> o-Toluate. 2-Methylbenzaldehyde + NADP+ + H2O <=> o-Toluate + NADPH + H+ (R05663, EC 1.2.1.28). Catalysed by benzaldehyde dehydrogenase (NAD): AVXHC19_20480.
